# Cardiolipin Biosynthesis CL(10:0/i-14:0/i-21:0/23:0) (SMP0181368, PW183060)

Organism: Homo sapiens
Category: Metabolic

## Summary
Cardiolipin (CL) is an important component of the inner mitochondrial membrane where it constitutes about 20% of the total lipid composition. It is essential for the optimal function of numerous enzymes that are involved in mitochondrial energy metabolism (Wikipedia). Cardiolipin biosynthesis occurs mainly in the mitochondria, but there also exists an alternative synthesis route for CDP-diacylglycerol that takes place in the endoplasmic reticulum. This second route may supplement this pathway. All membrane-localized enzymes are coloured dark green in the image. First, dihydroxyacetone phosphate (or glycerone phosphate) from glycolysis is used by the cytosolic enzyme glycerol-3-phosphate dehydrogenase [NAD(+)] to synthesize sn-glycerol 3-phosphate. Second, the mitochondrial outer membrane enzyme glycerol-3-phosphate acyltransferase esterifies an acyl-group to the sn-1 position of sn-glycerol 3-phosphate to form 1-acyl-sn-glycerol 3-phosphate (lysophosphatidic acid or LPA). Third, the enzyme 1-acyl-sn-glycerol-3-phosphate acyltransferase converts LPA into phosphatidic acid (PA or 1,2-diacyl-sn-glycerol 3-phosphate) by esterifying an acyl-group to the sn-2 position of the glycerol backbone. PA is then transferred to the inner mitochondrial membrane to continue cardiolipin synthesis. Fourth, magnesium-dependent phosphatidate cytidylyltransferase catalyzes the conversion of PA into CDP-diacylglycerol. Fifth, CDP-diacylglycerol--glycerol-3-phosphate 3-phosphatidyltransferase synthesizes phosphatidylglycerophosphate (PGP). Sixth, phosphatidylglycerophosphatase and protein-tyrosine phosphatase dephosphorylates PGP to form phosphatidylglycerol (PG). Last, cardiolipin synthase catalyzes the synthesis of cardiolipin by transferring a phosphatidyl group from a second CDP-diacylglycerol to PG. It requires a divalent metal cation cofactor.

## References
PMID 16678169, PMID 21173190, PMID 22409430, PMID 18238778, PMID 24549054, PMID 7772607, PMID 14702039, PMID 17974005